Anaplerotic Reactions in an organism or community that the file does not name
Subsystem of SRR9274872.asm1 (Gibbons-Lab/2021_microbiome_course_data), a genome-scale metabolic model of an organism or community that the file does not name. It holds 5 reactions and 5 genes.
The model file names no subsystems; reactions are grouped by the subsystem or pathway that their identifiers have in BiGG, VMH, KEGG or MetaCyc, so a group may be only a fragment of its pathway.

1. Malic enzyme (NAD), EC 1.1.1.38, 1.1.1.39
   L-Malate + Nicotinamide adenine dinucleotide => CO2 + Nicotinamide adenine dinucleotide - reduced + Pyruvate  (cytosol)
   Genes: k141_36_17
   Rhea 12653, 12654; KEGG R00214; MetaNetX MNXR101446

2. Malic enzyme (NADP), EC 1.1.1.40
   L-Malate + Nicotinamide adenine dinucleotide phosphate => CO2 + Nicotinamide adenine dinucleotide phosphate - reduced + Pyruvate  (cytosol)
   Genes: k141_36_17
   Rhea 18253, 18254; KEGG R00216; MetaNetX MNXR101443

3. Inorganic diphosphatase, EC 3.6.1.1
   H2O + Diphosphate => H+ + 2 Phosphate  (cytosol)
   Genes: k141_58_155 or k141_78_32 or k141_95_123
   Rhea 24576, 24577; KEGG R00004; MetaNetX MNXR100808

4. Inorganic triphosphatase, EC 3.6.1.25
   H2O + Inorganic triphosphate => H+ + Phosphate + Diphosphate  (cytosol)
   Genes: k141_58_155
   Rhea 14157, 14158; KEGG R00138; MetaNetX MNXR103069

5. Phosphoenolpyruvate carboxykinase, EC 4.1.1.49
   ATP + Oxaloacetate => ADP + CO2 + Phosphoenolpyruvate  (cytosol)
   Genes: k141_137_11
   Rhea 18617, 18618; KEGG R00341; MetaNetX MNXR103099